AGORA2 Cutibacterium acnes HL013PA2: Phenylpropanoid biosynthesis
Organism: Cutibacterium acnes HL013PA2
4 reactions and 2 genes.

1. Coniferyl aldehyde:NADP oxidoreductase (CALDHOR)
   Coniferaldehyde + H2O + NADP+ <=> Ferulate + 2 H+ + NADPH  (cytosol)
   Genes: WP_002518715.1 or HMPREF9568_RS05095

2. Coniferyl aldehyde:NAD oxidoreductase (CALDOR)
   Coniferaldehyde + H2O + NAD+ <=> Ferulate + 2 H+ + NADH  (cytosol)
   Genes: HMPREF9568_RS05095 or WP_002518715.1

3. sinapoyl aldehyde:NADP oxidoreductase (SALDOR)
   H2O + NADP+ + Sinapaldehyde <=> 2 H+ + NADPH + Sinapate  (cytosol)
   Genes: WP_002518715.1 or HMPREF9568_RS05095

4. sinapoyl aldehyde:NAD oxidoreductase (SPLALDOR)
   H2O + NAD+ + Sinapaldehyde <=> 2 H+ + NADH + Sinapate  (cytosol)
   Genes: WP_002518715.1 or HMPREF9568_RS05095

Genes: WP_002518715.1, HMPREF9568_RS05095